Citric Acid Cycle in Helicobacter macacae MIT 99 5501
Subsystem of EMBL GEMs Helicobacter macacae MIT 99 5501, a genome-scale metabolic model of Helicobacter macacae MIT 99 5501. It holds 5 reactions and 4 genes.
The model file names no subsystems; reactions are grouped by the subsystem or pathway that their identifiers have in BiGG, VMH, KEGG or MetaCyc, so a group may be only a fragment of its pathway.

- Acetyl-CoA + H2O + Oxaloacetate => Citrate + CoA + H+ in the cytosol. Citrate synthase (EC 2.3.3.3), encoded by WP_023927375.1.
- Citrate <=> Isocitrate in the cytosol. Aconitase (EC 4.2.1.3), encoded by WP_023927533.1.
- Isocitrate + NADP+ <=> 2-Oxoglutarate + CO2 + NADPH in the cytosol. Isocitrate dehydrogenase (NADP) (EC 1.1.1.42), encoded by WP_023928625.1.
- 2-Oxoglutarate + CoA + NAD+ => CO2 + NADH + Succinyl-CoA in the cytosol. 2-Oxogluterate dehydrogenase (EC 2.3.1.61), no gene assigned.
- Fumarate + H2O <=> L-Malate in the cytosol. Fumarase (EC 4.2.1.2), encoded by WP_023926796.1.